Biotin metabolism in Escherichia coli P0304777 3
Subsystem of AGORA2 Escherichia coli P0304777 3, a genome-scale metabolic model of Escherichia coli P0304777 3, version 2.01. It holds 17 reactions and 9 genes.

1. 8-amino-7-oxononanoate synthase (AOXSr), EC 2.3.1.47
   L-alanine + H+ + Pimeloyl-CoA ⇌ 8-Amino-7-oxononanoate + CO2 + CoA  (cytosol)
   MetaNetX MNXR733

2. adenosylmethionine-8-amino-7-oxononanoate transaminase (AMAOTr), EC 2.6.1.62
   8-Amino-7-oxononanoate + S-Adenosyl-L-methionine ⇌ S-Adenosyl-4-methylthio-2-oxobutanoate + 7,8-Diaminononanoate  (cytosol)
   Genes: 1116165.3.1084.peg
   MetaNetX MNXR700

3. dethiobiotin synthase (DBTS), EC 6.3.3.3
   ATP + CO2 + 7,8-Diaminononanoate → ADP + Dethiobiotin + 3 H+ + phosphate  (cytosol)
   Genes: 1116165.3.1088.peg or 1116165.3.1999.peg
   MetaNetX MNXR1455

4. Biotin synthase (BTS4), EC 2.8.1.6
   S-Adenosyl-L-methionine + Dethiobiotin + Sulfur → Biotin + 5-Deoxyadenosine + H+ + L-methionine  (cytosol)
   Genes: 1116165.3.1085.peg
   MetaNetX MNXR81823

5. Biotin sulfoxide reductase (BSORx), EC 1.-.-.-
   d-biotin d-sulfoxide + H+ + NADH → Biotin + H2O + NAD+  (cytosol)
   Genes: ECP03047773_RS04580
   MetaNetX MNXR26767

6. Biotin sulfoxide reductase (BSORy), EC 1.-.-.-
   d-biotin d-sulfoxide + H+ + NADPH → Biotin + H2O + NADP+  (cytosol)
   Genes: ECP03047773_RS04580
   MetaNetX MNXR26768

7. biotin-carboxyl-carrier-protein:carbon-dioxide ligase (ADP-forming) (BTNCLi)
   Holocarboxylase (biotin covalent bound to Lys residue of apoC) + ATP + Bicarbonate → ADP + Carboxybiotin-carboxyl-carrier protein + H+ + phosphate  (cytosol)
   Genes: ECP03047773_RS05830 and unknown gene and ECP03047773_RS21225 and ECP03047773_RS05835

8. Malonyl-CoA methyltransferase BioC (MALCOAMT), EC 2.1.1.197
   S-Adenosyl-L-methionine + Malonyl-CoA → S-Adenosyl-L-homocysteine + Malonyl-CoA methyl ester  (cytosol)

9. Malonyl-CoA condensation catalyzed by FabH (MALCOACD)
   H+ + Malonyl-[acyl-carrier protein] + Malonyl-CoA methyl ester → 3-ketoglutaryl-ACP methyl ester + CO2 + CoA  (cytosol)

10. 3-ketoacyl-ACP-reductase (FabG) (3OAACPR1)
   3-ketoglutaryl-ACP methyl ester + H+ + NADPH → 3-hydroxyglutaryl-ACP methyl ester + NADP+  (cytosol)

11. 3-hydroxyacyl-ACP-dehydratase (FabZ) (3HACPR1)
   3-hydroxyglutaryl-ACP methyl ester → Enoylglutaryl-ACP methyl ester + H2O  (cytosol)

12. Enoyl-ACP-reductase (FabI) (EACPR1)
   Enoylglutaryl-ACP methyl ester + H+ + NADPH → Glutaryl-ACP methyl ester + NADP+  (cytosol)

13. Glutaryl-ACP condensation catalyzed by FabB or FabF (GACPCD)
   Glutaryl-ACP methyl ester + H+ + Malonyl-[acyl-carrier protein] → 3-ketopimeloyl-ACP methyl ester + acyl carrier protein + CO2  (cytosol)

14. 3-ketoacyl-ACP-reductase (FabG) (3OAACPR2)
   3-ketopimeloyl-ACP methyl ester + H+ + NADPH → 3-hydroxypimeloyl-ACP methyl ester + NADP+  (cytosol)

15. 3-hydroxyacyl-ACP-dehydratase (FabZ) (3HACPR2)
   3-hydroxypimeloyl-ACP methyl ester → Enoylpimeloyl-ACP methyl ester + H2O  (cytosol)

16. Enoyl-ACP-reductase (FabI) (EACPR2)
   Enoylpimeloyl-ACP methyl ester + H+ + NADPH → NADP+ + Pimeloyl-ACP methyl ester  (cytosol)

17. Cleavage of ester from pimeloyl-ACP methyl ester (BioH) (PMACPME), EC 3.1.1.85
   H2O + Pimeloyl-ACP methyl ester → H+ + methanol + Pimeloyl-ACP  (cytosol)
   Genes: 1116165.3.3958_4.peg